EMBL GEMs Meiothermus silvanus DSM 9946: Cell Envelope Biosynthesis
Organism: Meiothermus silvanus DSM 9946
116 reactions and 37 genes.
The model file names no subsystems; reactions are grouped by the subsystem or pathway that their identifiers have in BiGG, VMH, KEGG or MetaCyc, so a group may be only a fragment of its pathway.

reaction | equation | compartment | EC | gene rule | PMID
3OAR40: 3-oxoacyl-[acyl-carrier-protein] reductase (n-C4:0) | Acetoacetyl-ACP + H+ + NADPH ⇌ (3R)-3-Hydroxyacyl-[acyl-carrier protein] + NADP+ | cytosol | 1.1.1.100 | WP_013157007.1 or WP_013157648.1 or WP_013158051.1 or WP_013158953.1 or WP_013159168.1 | -
3HAD40: 3-hydroxyacyl-[acyl-carrier-protein] dehydratase (n-C4:0) | (3R)-3-Hydroxyacyl-[acyl-carrier protein] → But-2-enoyl-[acyl-carrier protein] + H2O | cytosol | 4.2.1.58 | WP_013157363.1 | -
EAR40x: Enoyl-[acyl-carrier-protein] reductase (NADH) (n-C4:0) | But-2-enoyl-[acyl-carrier protein] + H+ + NADH → Butyryl-ACP (n-C4:0ACP) + NAD+ | cytosol | 2.3.1.- | WP_013156857.1 | -
3OAS60: 3-oxoacyl-[acyl-carrier-protein] synthase (n-C6:0) | Butyryl-ACP (n-C4:0ACP) + H+ + Malonyl-[acyl-carrier protein] → 3-Oxohexanoyl-[acyl-carrier protein] + Acyl carrier protein + CO2 | cytosol | 2.3.1.86 | WP_013158951.1 or WP_013158956.1 | -
3OAR60: 3-oxoacyl-[acyl-carrier-protein] reductase (n-C6:0) | 3-Oxohexanoyl-[acyl-carrier protein] + H+ + NADPH ⇌ (R)-3-Hydroxyhexanoyl-[acyl-carrier protein] + NADP+ | cytosol | 2.3.1.86 | WP_013157007.1 or WP_013157648.1 or WP_013158051.1 or WP_013158953.1 or WP_013159168.1 | -
3HAD60: 3-hydroxyacyl-[acyl-carrier-protein] dehydratase (n-C6:0) | (R)-3-Hydroxyhexanoyl-[acyl-carrier protein] → H2O + Trans-Hex-2-enoyl-[acyl-carrier protein] | cytosol | 4.2.1.59 | WP_013157363.1 | -
EAR60x: Enoyl-[acyl-carrier-protein] reductase (NADH) (n-C6:0) | H+ + NADH + Trans-Hex-2-enoyl-[acyl-carrier protein] → Hexanoyl-ACP (n-C6:0ACP) + NAD+ | cytosol | 2.3.1.- | WP_013156857.1 | -
3OAS80: 3-oxoacyl-[acyl-carrier-protein] synthase (n-C8:0) | H+ + Hexanoyl-ACP (n-C6:0ACP) + Malonyl-[acyl-carrier protein] → 3-Oxooctanoyl-[acyl-carrier protein] + Acyl carrier protein + CO2 | cytosol | 2.3.1.86 | WP_013158951.1 or WP_013158956.1 | -
3OAR80: 3-oxoacyl-[acyl-carrier-protein] reductase (n-C8:0) | 3-Oxooctanoyl-[acyl-carrier protein] + H+ + NADPH ⇌ (R)-3-Hydroxyoctanoyl-[acyl-carrier protein] + NADP+ | cytosol | 2.3.1.86 | WP_013157007.1 or WP_013157648.1 or WP_013158051.1 or WP_013158953.1 or WP_013159168.1 | -
3HAD80: 3-hydroxyacyl-[acyl-carrier-protein] dehydratase (n-C8:0) | (R)-3-Hydroxyoctanoyl-[acyl-carrier protein] → H2O + Trans-Oct-2-enoyl-[acyl-carrier protein] | cytosol | 4.2.1.59 | WP_013157363.1 | -
EAR80x: Enoyl-[acyl-carrier-protein] reductase (NADH) (n-C8:0) | H+ + NADH + Trans-Oct-2-enoyl-[acyl-carrier protein] → NAD+ + Octanoyl-ACP (n-C8:0ACP) | cytosol | 2.3.1.- | WP_013156857.1 | -
3OAS100: 3-oxoacyl-[acyl-carrier-protein] synthase (n-C10:0) | H+ + Malonyl-[acyl-carrier protein] + Octanoyl-ACP (n-C8:0ACP) → 3-Oxodecanoyl-[acyl-carrier protein] + Acyl carrier protein + CO2 | cytosol | 2.3.1.86 | WP_013158951.1 or WP_013158956.1 | -
3OAR100: 3-oxoacyl-[acyl-carrier-protein] reductase (n-C10:0) | 3-Oxodecanoyl-[acyl-carrier protein] + H+ + NADPH ⇌ (R)-3-Hydroxydecanoyl-[acyl-carrier protein] + NADP+ | cytosol | 2.3.1.86 | WP_013157007.1 or WP_013157648.1 or WP_013158051.1 or WP_013158953.1 or WP_013159168.1 | -
3HAD100: 3-hydroxyacyl-[acyl-carrier-protein] dehydratase (n-C10:0) | (R)-3-Hydroxydecanoyl-[acyl-carrier protein] → H2O + Trans-Dec-2-enoyl-[acyl-carrier protein] | cytosol | 4.2.1.59 | WP_013157363.1 | -
EAR100x: Enoyl-[acyl-carrier-protein] reductase (NADH) (n-C10:0) | H+ + NADH + Trans-Dec-2-enoyl-[acyl-carrier protein] → Decanoyl-ACP (n-C10:0ACP) + NAD+ | cytosol | 2.3.1.- | WP_013156857.1 | -
3OAS120: 3-oxoacyl-[acyl-carrier-protein] synthase (n-C12:0) | Decanoyl-ACP (n-C10:0ACP) + H+ + Malonyl-[acyl-carrier protein] → 3-Oxododecanoyl-[acyl-carrier protein] + Acyl carrier protein + CO2 | cytosol | 2.3.1.86 | WP_013158951.1 or WP_013158956.1 | -
3OAR120: 3-oxoacyl-[acyl-carrier-protein] reductase (n-C12:0) | 3-Oxododecanoyl-[acyl-carrier protein] + H+ + NADPH ⇌ (R)-3-Hydroxydodecanoyl-[acyl-carrier protein] + NADP+ | cytosol | 2.3.1.86 | WP_013157007.1 or WP_013157648.1 or WP_013158051.1 or WP_013158953.1 or WP_013159168.1 | -
3HAD120: 3-hydroxyacyl-[acyl-carrier-protein] dehydratase (n-C12:0) | (R)-3-Hydroxydodecanoyl-[acyl-carrier protein] → H2O + Trans-Dodec-2-enoyl-[acyl-carrier protein] | cytosol | 4.2.1.59 | WP_013157363.1 | -
EAR120x: Enoyl-[acyl-carrier-protein] reductase (NADH) (n-C12:0) | H+ + NADH + Trans-Dodec-2-enoyl-[acyl-carrier protein] → Dodecanoyl-ACP (n-C12:0ACP) + NAD+ | cytosol | 2.3.1.- | WP_013156857.1 | -
3OAS140: 3-oxoacyl-[acyl-carrier-protein] synthase (n-C14:0) | Dodecanoyl-ACP (n-C12:0ACP) + H+ + Malonyl-[acyl-carrier protein] → 3-Oxotetradecanoyl-[acyl-carrier protein] + Acyl carrier protein + CO2 | cytosol | 2.3.1.86 | WP_013158951.1 or WP_013158956.1 | -
3OAR140: 3-oxoacyl-[acyl-carrier-protein] reductase (n-C14:0) | 3-Oxotetradecanoyl-[acyl-carrier protein] + H+ + NADPH ⇌ (R)-3-Hydroxytetradecanoyl-[acyl-carrier protein] + NADP+ | cytosol | 2.3.1.86 | WP_013157007.1 or WP_013157648.1 or WP_013158051.1 or WP_013158953.1 or WP_013159168.1 | -
3HAD140: 3-hydroxyacyl-[acyl-carrier-protein] dehydratase (n-C14:0) | (R)-3-Hydroxytetradecanoyl-[acyl-carrier protein] → H2O + Trans-Tetradec-2-enoyl-[acyl-carrier protein] | cytosol | 4.2.1.59 | WP_013157363.1 | -
EAR140x: Enoyl-[acyl-carrier-protein] reductase (NADH) (n-C14:0) | H+ + NADH + Trans-Tetradec-2-enoyl-[acyl-carrier protein] → Myristoyl-ACP (n-C14:0ACP) + NAD+ | cytosol | 2.3.1.- | WP_013156857.1 | -
3OAS160: 3-oxoacyl-[acyl-carrier-protein] synthase (n-C16:0) | H+ + Malonyl-[acyl-carrier protein] + Myristoyl-ACP (n-C14:0ACP) → 3-Oxohexadecanoyl-[acyl-carrier protein] + Acyl carrier protein + CO2 | cytosol | 2.3.1.86 | WP_013158951.1 or WP_013158956.1 | -
3OAR160: 3-oxoacyl-[acyl-carrier-protein] reductase (n-C16:0) | 3-Oxohexadecanoyl-[acyl-carrier protein] + H+ + NADPH ⇌ R-3-hydroxypalmitoyl-[acyl-carrier protein] + NADP+ | cytosol | 2.3.1.86 | WP_013157007.1 or WP_013157648.1 or WP_013158051.1 or WP_013158953.1 or WP_013159168.1 | -
3HAD160: 3-hydroxyacyl-[acyl-carrier-protein] dehydratase (n-C16:0) | R-3-hydroxypalmitoyl-[acyl-carrier protein] → H2O + Trans-Hexadec-2-enoyl-[acyl-carrier protein] | cytosol | 4.2.1.59 | WP_013157363.1 | -
EAR160x: Enoyl-[acyl-carrier-protein] reductase (NADH) (n-C16:0) | H+ + NADH + Trans-Hexadec-2-enoyl-[acyl-carrier protein] → NAD+ + Palmitoyl-ACP (n-C16:0ACP) | cytosol | 1.3.1.9 | WP_013156857.1 | -
3OAS180: 3-oxoacyl-[acyl-carrier-protein] synthase (n-C18:0) | H+ + Malonyl-[acyl-carrier protein] + Palmitoyl-ACP (n-C16:0ACP) → 3-Oxooctadecanoyl-[acyl-carrier protein] + Acyl carrier protein + CO2 | cytosol | 2.3.1.41 | WP_013158951.1 or WP_013158956.1 | -
3OAR180: 3-oxoacyl-[acyl-carrier-protein] reductase (n-C18:0) | 3-Oxooctadecanoyl-[acyl-carrier protein] + H+ + NADPH ⇌ (R)-3-Hydroxyoctadecanoyl-[acyl-carrier protein] + NADP+ | cytosol | 1.1.1.100 | WP_013157007.1 or WP_013157648.1 or WP_013158051.1 or WP_013158953.1 or WP_013159168.1 | -
3HAD180: 3-hydroxyacyl-[acyl-carrier-protein] dehydratase (n-C18:0) | (R)-3-Hydroxyoctadecanoyl-[acyl-carrier protein] → H2O + Trans-octadec-2-enoyl-[acyl-carrier protein] | cytosol | 4.2.1.61 | WP_013157363.1 | -
EAR180x: Enoyl-[acyl-carrier-protein] reductase (NADH) (n-C18:0) | H+ + NADH + Trans-octadec-2-enoyl-[acyl-carrier protein] → NAD+ + Octadecanoyl-ACP (n-C18:0ACP) | cytosol | 1.3.1.9 | WP_013156857.1 | -
EAR180y: Enoyl-[acyl-carrier-protein] reductase (NADPH) (n-C18:0) | H+ + NADPH + Trans-octadec-2-enoyl-[acyl-carrier protein] → NADP+ + Octadecanoyl-ACP (n-C18:0ACP) | cytosol | 1.3.1.10 | WP_013156857.1 | -
AACPS1: Acyl-[acyl-carrier-protein] synthetase (n-C14:0) | Acyl carrier protein + ATP + Tetradecanoate (n-C14:0) → AMP + Myristoyl-ACP (n-C14:0ACP) + Diphosphate | cytosol | 6.2.1.20 | WP_013157842.1 | -
AACPS2: Acyl-[acyl-carrier-protein] synthetase  (n-C14:1) | Acyl carrier protein + ATP + Tetradecenoate (n-C14:1) → AMP + Diphosphate + Cis-tetradec-7-enoyl-[acyl-carrier protein] (n-C14:1) | cytosol | 6.2.1.20 | WP_013157842.1 | -
3OAS161: 3-oxoacyl-[acyl-carrier-protein] synthase (n-C16:1) | H+ + Malonyl-[acyl-carrier protein] + Cis-tetradec-7-enoyl-[acyl-carrier protein] (n-C14:1) → 3-oxo-cis-palm-9-eoyl-[acyl-carrier protein] + Acyl carrier protein + CO2 | cytosol | 2.3.1.41 | WP_013158951.1 or WP_013158956.1 | -
3OAR161: 3-oxoacyl-[acyl-carrier-protein] reductase (n-C16:1) | 3-oxo-cis-palm-9-eoyl-[acyl-carrier protein] + H+ + NADPH → (R)-3-hydroxy-cis-palm-9-eoyl-[acyl-carrier protein] + NADP+ | cytosol | 1.1.1.100 | WP_013157007.1 or WP_013157648.1 or WP_013158051.1 or WP_013158953.1 or WP_013159168.1 | -
3HAD161: 3-hydroxyacyl-[acyl-carrier-protein] dehydratase (n-C16:1) | (R)-3-hydroxy-cis-palm-9-eoyl-[acyl-carrier protein] → H2O + Trans-3-cis-9-palmitoleoyl-[acyl-carrier protein] | cytosol | 4.2.1.61 | WP_013157363.1 | -
EAR161x: Enoyl-[acyl-carrier-protein] reductase (NADH) (n-C16:1) | H+ + NADH + Trans-3-cis-9-palmitoleoyl-[acyl-carrier protein] → Cis-hexadec-9-enoyl-[acyl-carrier protein] (n-C16:1) + NAD+ | cytosol | 1.3.1.9 | WP_013156857.1 | -
3OAS181: 3-oxoacyl-[acyl-carrier-protein] synthase (n-C18:1) | H+ + Cis-hexadec-9-enoyl-[acyl-carrier protein] (n-C16:1) + Malonyl-[acyl-carrier protein] → 3-oxo-cis-vacc-11-enoyl-[acyl-carrier protein] + Acyl carrier protein + CO2 | cytosol | 2.3.1.179 | WP_013158951.1 or WP_013158956.1 | -
3OAR181: 3-oxoacyl-[acyl-carrier-protein] reductase (n-C18:1) | 3-oxo-cis-vacc-11-enoyl-[acyl-carrier protein] + H+ + NADPH → (R)-3-hydroxy-cis-vacc-11-enoyl-[acyl-carrier protein] + NADP+ | cytosol | 1.1.1.100 | WP_013157007.1 or WP_013157648.1 or WP_013158051.1 or WP_013158953.1 or WP_013159168.1 | -
3HAD181: 3-hydroxyacyl-[acyl-carrier-protein] dehydratase (n-C18:1) | (R)-3-hydroxy-cis-vacc-11-enoyl-[acyl-carrier protein] → H2O + Trans-3-cis-11-vacceoyl-[acyl-carrier protein] | cytosol | 4.2.1.61 | WP_013157363.1 | -
EAR181x: Enoyl-[acyl-carrier-protein] reductase (NADH) (n-C18:1) | H+ + NADH + Trans-3-cis-11-vacceoyl-[acyl-carrier protein] → NAD+ + Cis-octadec-11-enoyl-[acyl-carrier protein] (n-C18:1) | cytosol | 1.3.1.9 | WP_013156857.1 | -
EAR181y: Enoyl-[acyl-carrier-protein] reductase (NADPH) (n-C18:1) | H+ + NADPH + Trans-3-cis-11-vacceoyl-[acyl-carrier protein] → NADP+ + Cis-octadec-11-enoyl-[acyl-carrier protein] (n-C18:1) | cytosol | 1.3.1.10 | WP_013156857.1 | -
AACPS3: Acyl-[acyl-carrier-protein] synthetase  (n-C16:0) | Acyl carrier protein + ATP + Hexadecanoate (n-C16:0) → AMP + Palmitoyl-ACP (n-C16:0ACP) + Diphosphate | cytosol | 6.2.1.20 | WP_013157842.1 | -
AACPS4: Acyl-[acyl-carrier-protein] synthetase  (n-C16:1) | Acyl carrier protein + ATP + Hexadecenoate (n-C16:1) → AMP + Cis-hexadec-9-enoyl-[acyl-carrier protein] (n-C16:1) + Diphosphate | cytosol | - | WP_013157842.1 | -
AACPS5: Acyl-[acyl-carrier-protein] synthetase  (n-C18:1) | Acyl carrier protein + ATP + Octadecenoate (n-C18:1) → AMP + Cis-octadec-11-enoyl-[acyl-carrier protein] (n-C18:1) + Diphosphate | cytosol | - | WP_013157842.1 | -
AACPS6: Acyl-[acyl-carrier-protein] synthetase  (n-C18:0) | Acyl carrier protein + ATP + Octadecanoate (n-C18:0) → AMP + Octadecanoyl-ACP (n-C18:0ACP) + Diphosphate | cytosol | 6.2.1.20 | WP_013157842.1 | -
AACPS7: Acyl-[acyl-carrier-protein] synthetase  (n-C12:0) | Acyl carrier protein + ATP + Dodecanoate (n-C12:0) → AMP + Dodecanoyl-ACP (n-C12:0ACP) + Diphosphate | cytosol | 6.2.1. | WP_013157842.1 | -
AACPS8: Acyl-[acyl-carrier-protein] synthetase  (n-C10:0) | Acyl carrier protein + ATP + Decanoate (n-C10:0) → AMP + Decanoyl-ACP (n-C10:0ACP) + Diphosphate | cytosol | 6.2.1.20 | WP_013157842.1 | -
EAR161y: Enoyl-[acyl-carrier-protein] reductase (NADPH) (n-C16:1) | H+ + NADPH + Trans-3-cis-9-palmitoleoyl-[acyl-carrier protein] → Cis-hexadec-9-enoyl-[acyl-carrier protein] (n-C16:1) + NADP+ | cytosol | 1.3.1.10 | WP_013156857.1 | -
EAR160y: Enoyl-[acyl-carrier-protein] reductase (NADPH) (n-C16:0) | H+ + NADPH + Trans-Hexadec-2-enoyl-[acyl-carrier protein] → NADP+ + Palmitoyl-ACP (n-C16:0ACP) | cytosol | 1.3.1.10 | WP_013156857.1 | -
EAR140y: Enoyl-[acyl-carrier-protein] reductase (NADPH) (n-C14:0) | H+ + NADPH + Trans-Tetradec-2-enoyl-[acyl-carrier protein] → Myristoyl-ACP (n-C14:0ACP) + NADP+ | cytosol | 2.3.1.86 | WP_013156857.1 | -
EAR120y: Enoyl-[acyl-carrier-protein] reductase (NADPH) (n-C12:0) | H+ + NADPH + Trans-Dodec-2-enoyl-[acyl-carrier protein] → Dodecanoyl-ACP (n-C12:0ACP) + NADP+ | cytosol | 2.3.1.86 | WP_013156857.1 | -
EAR100y: Enoyl-[acyl-carrier-protein] reductase (NADPH) (n-C10:0) | H+ + NADPH + Trans-Dec-2-enoyl-[acyl-carrier protein] → Decanoyl-ACP (n-C10:0ACP) + NADP+ | cytosol | 2.3.1.86 | WP_013156857.1 | -
T2DECAI: Trans-2-decenoyl-ACP isomerase | Trans-Dec-2-enoyl-[acyl-carrier protein] ⇌ Cis-dec-3-enoyl-[acyl-carrier protein] (n-C10:1) | cytosol | - | - | -
3OAS121: 3-oxoacyl-[acyl-carrier-protein] synthase (n-C12:1) | Cis-dec-3-enoyl-[acyl-carrier protein] (n-C10:1) + H+ + Malonyl-[acyl-carrier protein] → 3-oxo-cis-dodec-5-enoyl-[acyl-carrier protein] + Acyl carrier protein + CO2 | cytosol | 2.3.1.41 | WP_013158951.1 or WP_013158956.1 | -
3OAR121: 3-oxoacyl-[acyl-carrier-protein] reductase (n-C12:1) | 3-oxo-cis-dodec-5-enoyl-[acyl-carrier protein] + H+ + NADPH → (R)-3-hydroxy-cis-dodec-5-enoyl-[acyl-carrier protein] + NADP+ | cytosol | 1.1.1.100 | WP_013157007.1 or WP_013157648.1 or WP_013158051.1 or WP_013158953.1 or WP_013159168.1 | -
3HAD121: 3-hydroxyacyl-[acyl-carrier-protein] dehydratase (n-C12:1) | (R)-3-hydroxy-cis-dodec-5-enoyl-[acyl-carrier protein] → H2O + Trans-3-cis-5-dodecenoyl-[acyl-carrier protein] | cytosol | 4.2.1.61 | WP_013157363.1 | -
EAR121x: Enoyl-[acyl-carrier-protein] reductase (NADH) (n-C12:1) | H+ + NADH + Trans-3-cis-5-dodecenoyl-[acyl-carrier protein] → Cis-dodec-5-enoyl-[acyl-carrier protein] (n-C12:1) + NAD+ | cytosol | 1.3.1.9 | WP_013156857.1 | -
3OAS141: 3-oxoacyl-[acyl-carrier-protein] synthase (n-C14:1) | Cis-dodec-5-enoyl-[acyl-carrier protein] (n-C12:1) + H+ + Malonyl-[acyl-carrier protein] → 3-oxo-cis-myristol-7-eoyl-[acyl-carrier protein] + Acyl carrier protein + CO2 | cytosol | 2.3.1.41 | WP_013158951.1 or WP_013158956.1 | -
3OAR141: 3-oxoacyl-[acyl-carrier-protein] reductase (n-C14:1) | 3-oxo-cis-myristol-7-eoyl-[acyl-carrier protein] + H+ + NADPH → (R)-3-hydroxy-cis-myristol-7-eoyl-[acyl-carrier protein] + NADP+ | cytosol | 1.1.1.100 | WP_013157007.1 or WP_013157648.1 or WP_013158051.1 or WP_013158953.1 or WP_013159168.1 | -
3HAD141: 3-hydroxyacyl-[acyl-carrier-protein] dehydratase (n-C14:1) | (R)-3-hydroxy-cis-myristol-7-eoyl-[acyl-carrier protein] → H2O + Trans-3-cis-7-myristoleoyl-[acyl-carrier protein] | cytosol | 4.2.1.61 | WP_013157363.1 | -
EAR141x: Enoyl-[acyl-carrier-protein] reductase (NADH) (n-C14:1) | H+ + NADH + Trans-3-cis-7-myristoleoyl-[acyl-carrier protein] → NAD+ + Cis-tetradec-7-enoyl-[acyl-carrier protein] (n-C14:1) | cytosol | 1.3.1.9 | WP_013156857.1 | -
EAR141y: Enoyl-[acyl-carrier-protein] reductase (NADPH) (n-C14:1) | H+ + NADPH + Trans-3-cis-7-myristoleoyl-[acyl-carrier protein] → NADP+ + Cis-tetradec-7-enoyl-[acyl-carrier protein] (n-C14:1) | cytosol | 1.3.1.10 | WP_013156857.1 | -
EAR121y: Enoyl-[acyl-carrier-protein] reductase (NADPH) (n-C12:1) | H+ + NADPH + Trans-3-cis-5-dodecenoyl-[acyl-carrier protein] → Cis-dodec-5-enoyl-[acyl-carrier protein] (n-C12:1) + NADP+ | cytosol | 1.3.1.10 | WP_013156857.1 | -
EAR80y: Enoyl-[acyl-carrier-protein] reductase (NADPH) (n-C8:0) | H+ + NADPH + Trans-Oct-2-enoyl-[acyl-carrier protein] → NADP+ + Octanoyl-ACP (n-C8:0ACP) | cytosol | 2.3.1.86 | WP_013156857.1 | -
EAR60y: Enoyl-[acyl-carrier-protein] reductase (NADPH) (n-C6:0) | H+ + NADPH + Trans-Hex-2-enoyl-[acyl-carrier protein] → Hexanoyl-ACP (n-C6:0ACP) + NADP+ | cytosol | 2.3.1.86 | WP_013156857.1 | -
EAR40y: Enoyl-[acyl-carrier-protein] reductase (NADPH) (n-C4:0) | But-2-enoyl-[acyl-carrier protein] + H+ + NADPH → Butyryl-ACP (n-C4:0ACP) + NADP+ | cytosol | 2.3.1.86 | WP_013156857.1 | -
ALAALAr: D-alanine-D-alanine ligase (reversible) | 2 D-Alanine + ATP ⇌ ADP + D-Alanyl-D-alanine + H+ + Phosphate | cytosol | 6.3.2.4 | WP_041652966.1 | -
UGMDDS: UDP-N-acetylmuramoyl-L-alanyl-D-glutamyl-meso-2,6-diaminopimeloyl-D-alanyl-D-alanine synthetase | D-Alanyl-D-alanine + ATP + UDP-N-acetylmuramoyl-L-alanyl-D-gamma-glutamyl-meso-2,6-diaminopimelate → ADP + H+ + Phosphate + UDP-N-acetylmuramoyl-L-alanyl-D-glutamyl-meso-2,6-diaminopimeloyl-D-alanyl-D-alanine | cytosol | 6.3.2.10 | WP_041653317.1 | -
PAPPT3: Phospho-N-acetylmuramoyl-pentapeptide-transferase (meso-2,6-diaminopimelate) | Undecaprenyl phosphate + UDP-N-acetylmuramoyl-L-alanyl-D-glutamyl-meso-2,6-diaminopimeloyl-D-alanyl-D-alanine → Undecaprenyl-diphospho-N-acetylmuramoyl-L-alanyl-D-glutamyl-meso-2,6-diaminopimeloyl-D-alanyl-D-alanine + UMP | cytosol | 2.7.8.13 | WP_041653314.1 | -
UAGPT3: UDP-N-acetylglucosamine-N-acetylmuramyl-(pentapeptide)pyrophosphoryl-undecaprenol N-acetylglucosamine transferase | UDP-N-acetyl-D-glucosamine + Undecaprenyl-diphospho-N-acetylmuramoyl-L-alanyl-D-glutamyl-meso-2,6-diaminopimeloyl-D-alanyl-D-alanine → H+ + Undecaprenyl-diphospho-N-acetylmuramoyl-(N-acetylglucosamine)-L-ala-D-glu-meso-2,6-diaminopimeloyl-D-ala-D-ala + UDP | cytosol | 2.4.1.227 | WP_013158119.1 | -
FACOAL100t2pp: Fatty-acid-CoA ligase (decanoate transport via vectoral Co-A coupling) | ATP [cytosol] + CoA [cytosol] + Decanoate (n-C10:0) [periplasm] + H+ [periplasm] → AMP [cytosol] + Decanoyl-CoA (n-C10:0CoA) [cytosol] + H+ [cytosol] + Diphosphate [cytosol] | several | - | WP_013156647.1 or WP_013158837.1 | -
FACOAE100: Fatty-acid-CoA thioesterase (decanoate) | Decanoyl-CoA (n-C10:0CoA) + H2O → CoA + Decanoate (n-C10:0) + H+ | cytosol | 3.1.2.2 | - | -
FACOAL120t2pp: Fatty-acid-CoA ligase (dodecanoate transport via vectoral Co-A coupling) | ATP [cytosol] + CoA [cytosol] + Dodecanoate (n-C12:0) [periplasm] + H+ [periplasm] → AMP [cytosol] + Dodecanoyl-CoA (n-C12:0CoA) [cytosol] + H+ [cytosol] + Diphosphate [cytosol] | several | - | WP_013156647.1 or WP_013158837.1 | -
FACOAL140t2pp: Fatty-acid-CoA ligase (tetradecanoate transport via vectoral Co-A coupling) | ATP [cytosol] + CoA [cytosol] + H+ [periplasm] + Tetradecanoate (n-C14:0) [periplasm] → AMP [cytosol] + H+ [cytosol] + Diphosphate [cytosol] + Tetradecanoyl-CoA (n-C14:0CoA) [cytosol] | several | - | WP_013156647.1 or WP_013158837.1 | -
FACOAE140: Fatty-acid-CoA thioesterase (tetradecanoate) | H2O + Tetradecanoyl-CoA (n-C14:0CoA) → CoA + H+ + Tetradecanoate (n-C14:0) | cytosol | 3.1.2.2 | WP_013157952.1 | -
FACOAL141t2pp: Fatty-acid-CoA ligase (tetradecenoate transport via vectoral Co-A coupling) | ATP [cytosol] + CoA [cytosol] + H+ [periplasm] + Tetradecenoate (n-C14:1) [periplasm] → AMP [cytosol] + H+ [cytosol] + Diphosphate [cytosol] + Tetradecenoyl-CoA (n-C14:1CoA) [cytosol] | several | - | WP_013156647.1 or WP_013158837.1 | -
FACOAE141: Fatty-acid-CoA thioesterase (tetradecenoate) | H2O + Tetradecenoyl-CoA (n-C14:1CoA) → CoA + H+ + Tetradecenoate (n-C14:1) | cytosol | - | - | -
FACOAL160t2pp: Fatty-acid-CoA ligase (hexadecanoate transport via vectoral Co-A coupling) | ATP [cytosol] + CoA [cytosol] + H+ [periplasm] + Hexadecanoate (n-C16:0) [periplasm] → AMP [cytosol] + H+ [cytosol] + Palmitoyl-CoA (n-C16:0CoA) [cytosol] + Diphosphate [cytosol] | several | - | WP_013156647.1 or WP_013158837.1 | -
FACOAE160: Fatty-acid-CoA thioesterase (hexadecanoate) | H2O + Palmitoyl-CoA (n-C16:0CoA) → CoA + H+ + Hexadecanoate (n-C16:0) | cytosol | 3.1.2.22 | WP_013157952.1 | -
FACOAL161t2pp: Fatty-acid-CoA ligase (hexadecenoate transport via vectoral Co-A coupling) | ATP [cytosol] + CoA [cytosol] + H+ [periplasm] + Hexadecenoate (n-C16:1) [periplasm] → AMP [cytosol] + H+ [cytosol] + Hexadecenoyl-CoA (n-C16:1CoA) [cytosol] + Diphosphate [cytosol] | several | - | WP_013156647.1 or WP_013158837.1 | -
FACOAE161: Fatty-acid-CoA thioesterase (hexadecenoate) | H2O + Hexadecenoyl-CoA (n-C16:1CoA) → CoA + H+ + Hexadecenoate (n-C16:1) | cytosol | - | WP_013157952.1 | -
FACOAL180t2pp: Fatty-acid-CoA ligase (octadecanoate transport via vectoral Co-A coupling) | ATP [cytosol] + CoA [cytosol] + H+ [periplasm] + Octadecanoate (n-C18:0) [periplasm] → AMP [cytosol] + H+ [cytosol] + Diphosphate [cytosol] + Stearoyl-CoA (n-C18:0CoA) [cytosol] | several | - | WP_013156647.1 or WP_013158837.1 | -
FACOAL181t2pp: Fatty-acid-CoA ligase (octadecenoate transport via vectoral Co-A coupling) | ATP [cytosol] + CoA [cytosol] + H+ [periplasm] + Octadecenoate (n-C18:1) [periplasm] → AMP [cytosol] + H+ [cytosol] + Octadecenoyl-CoA (n-C18:1CoA) [cytosol] + Diphosphate [cytosol] | several | - | WP_013156647.1 or WP_013158837.1 | -
FACOAE181: Fatty-acid-CoA thioesterase (octadecenoate) | H2O + Octadecenoyl-CoA (n-C18:1CoA) → CoA + H+ + Octadecenoate (n-C18:1) | cytosol | - | - | -
FACOAL60t2pp: Fatty-acid-CoA ligase (hexanoate transport via vectoral Co-A coupling) | ATP [cytosol] + CoA [cytosol] + H+ [periplasm] + Hexanoate (n-C6:0) [periplasm] → AMP [cytosol] + H+ [cytosol] + Hexanoyl-CoA (n-C6:0CoA) [cytosol] + Diphosphate [cytosol] | several | - | WP_013156647.1 or WP_013158837.1 | -
FACOAL80t2pp: Fatty-acid-CoA ligase (octanoate transport via vectoral Co-A coupling) | ATP [cytosol] + CoA [cytosol] + H+ [periplasm] + Octanoate (n-C8:0) [periplasm] → AMP [cytosol] + H+ [cytosol] + Octanoyl-CoA (n-C8:0CoA) [cytosol] + Diphosphate [cytosol] | several | - | WP_013156647.1 or WP_013158837.1 | -
G1PACT: Glucosamine-1-phosphate N-acetyltransferase | Acetyl-CoA + D-Glucosamine 1-phosphate → N-Acetyl-D-glucosamine 1-phosphate + CoA + H+ | cytosol | 2.3.1.157 | WP_041652395.1 | -
UAGDP: UDP-N-acetylglucosamine diphosphorylase | N-Acetyl-D-glucosamine 1-phosphate + H+ + UTP → Diphosphate + UDP-N-acetyl-D-glucosamine | cytosol | 2.7.7.23 | WP_041652395.1 | -
UAGCVT: UDP-N-acetylglucosamine 1-carboxyvinyltransferase | Phosphoenolpyruvate + UDP-N-acetyl-D-glucosamine → Phosphate + UDP-N-acetyl-3-O-(1-carboxyvinyl)-D-glucosamine | cytosol | 2.5.1.7 | WP_013156943.1 | -
UAPGR: UDP-N-acetylenolpyruvoylglucosamine reductase | H+ + NADPH + UDP-N-acetyl-3-O-(1-carboxyvinyl)-D-glucosamine → NADP+ + UDP-N-acetylmuramate | cytosol | 1.3.1.98 | WP_013158117.1 | -
UAMAS: UDP-N-acetylmuramoyl-L-alanine synthetase | L-Alanine + ATP + UDP-N-acetylmuramate → ADP + H+ + Phosphate + UDP-N-acetylmuramoyl-L-alanine | cytosol | 6.3.2.8 | WP_013158118.1 | -
UAMAGS: UDP-N-acetylmuramoyl-L-alanyl-D-glutamate synthetase | ATP + D-Glutamate + UDP-N-acetylmuramoyl-L-alanine → ADP + H+ + Phosphate + UDP-N-acetylmuramoyl-L-alanyl-D-glutamate | cytosol | 6.3.2.9 | WP_013158121.1 | -
UAAGDS: UDP-N-acetylmuramoyl-L-alanyl-D-glutamyl-meso-2,6-diaminopimelate synthetase | Meso-2,6-Diaminoheptanedioate + ATP + UDP-N-acetylmuramoyl-L-alanyl-D-glutamate → ADP + H+ + Phosphate + UDP-N-acetylmuramoyl-L-alanyl-D-gamma-glutamyl-meso-2,6-diaminopimelate | cytosol | 6.3.2.13 | WP_013158854.1 | -
G1PCTYT: Alpha-D-glucose cytidylyltransferase | CTP + D-Glucose 1-phosphate + H+ ⇌ Diphosphate + CDP-glucose | cytosol | 2.7.7.33 | WP_013159317.1 | -
CDPGLC46DH: CDP glucose 4 6 dehydratase | CDP-glucose → H2O + CDP-4-dehydro-6-deoxy-D-glucose | cytosol | 4.2.1.45 | - | -
CDP4D6DGLCRx: CDP 4 dehydro 6 deoxyglucose reductase | H+ + NADH + CDP-4-dehydro-6-deoxy-D-glucose → H2O + NAD+ + CDP-4-dehydro-3-6-dideoxy-D-glucose | cytosol | - | - | -
CDPABEQS: CDP abequose synthase | H+ + NADH + CDP-4-dehydro-3-6-dideoxy-D-glucose → NAD+ + CDP-abequose | cytosol | - | - | -
UDCPAT: Abequosyl transferase | CDP-abequose + Undecaprenyl diphosphate galactose-rhamnose-mannose → CDP + H+ + Undecaprenyl diphosphate galactose-rhamnose-mannose-abequose | cytosol | - | - | -
OACT: O-antigen Acetyl-Transferase | Acetyl-CoA + Undecaprenyl diphosphate galactose-rhamnose-mannose-abequose → CoA + Undecaprenyl diphosphate galactose-rhamnose-mannose-abequose-acetyl | cytosol | - | - | -
G1PTT: Glucose-1-phosphate thymidylyltransferase | DTTP + D-Glucose 1-phosphate + H+ → DTDPglucose + Diphosphate | cytosol | 2.7.7.24 | WP_013159317.1 | -
TDPGDH: DTDPglucose 4,6-dehydratase | DTDPglucose → DTDP-4-dehydro-6-deoxy-D-glucose + H2O | cytosol | 4.2.1.46 | WP_013157939.1 or WP_041652656.1 | -
TDPDRE: DTDP-4-dehydrorhamnose 3,5-epimerase | DTDP-4-dehydro-6-deoxy-D-glucose → DTDP-4-dehydro-6-deoxy-L-mannose | cytosol | 5.1.3.13 | WP_013159132.1 | -
TDPDRR: DTDP-4-dehydrorhamnose reductase | DTDP-4-dehydro-6-deoxy-L-mannose + H+ + NADPH → DTDP-L-rhamnose + NADP+ | cytosol | 1.1.1.133 | WP_013159133.1 | -
UDCPRT: Rhamnosyl transferase | DTDP-L-rhamnose + Undecaprenyl diphosphate galactose → DTDP + H+ + Undecaprenyl diphosphate galactose-rhamnose | cytosol | - | - | -
UDCPMT: Mannosyl transferase | GDP-D-mannose + Undecaprenyl diphosphate galactose-rhamnose → GDP + H+ + Undecaprenyl diphosphate galactose-rhamnose-mannose | cytosol | - | - | -
GALUi: UTP-glucose-1-phosphate uridylyltransferase (irreversible) | D-Glucose 1-phosphate + H+ + UTP → Diphosphate + UDPglucose | cytosol | 2.7.7.9 | WP_013159134.1 | -
UDPGD: UDPglucose 6-dehydrogenase | H2O + 2 NAD+ + UDPglucose → 3 H+ + 2 NADH + UDP-D-glucuronate | cytosol | 1.1.1.22 | WP_013159130.1 | -
GF6PTA: Glutamine-fructose-6-phosphate transaminase | D-Fructose 6-phosphate + L-Glutamine → D-Glucosamine 6-phosphate + L-Glutamate | cytosol | 2.6.1.16 | WP_013156659.1 or WP_013156839.1 | -
PGAMT: Phosphoglucosamine mutase | D-Glucosamine 1-phosphate ⇌ D-Glucosamine 6-phosphate | cytosol | 5.4.2.10 | WP_013156843.1 or WP_013158636.1 | -
GLUR: Glutamate racemase | D-Glutamate ⇌ L-Glutamate | cytosol | 5.1.1.3 | WP_013159880.1 | -
MAN1PT2: Mannose-1-phosphate guanylyltransferase (GDP) | GDP + H+ + D-Mannose 1-phosphate → GDP-D-mannose + Phosphate | cytosol | 2.7.7.22 | WP_013159135.1 | -
UDCPDP: Undecaprenyl-diphosphatase | H2O + Undecaprenyl diphosphate → H+ + Phosphate + Undecaprenyl phosphate | cytosol | - | WP_013157379.1 | -
UDCPGT: Undecaprenol-phosphate galactosephosphotransferase | 2 H+ + Undecaprenyl phosphate + UDPgalactose → UMP + Undecaprenyl diphosphate galactose | cytosol | - | - | -
UDCPDPex: Undecaprenyl-diphosphatase (periplasm) | H2O + Undecaprenyl diphosphate → H+ + Phosphate + Undecaprenyl phosphate | extracellular space | - | WP_013157379.1 | -

Genes: WP_013157363.1, WP_013157007.1, WP_013157648.1, WP_013158051.1, WP_013158953.1, WP_013159168.1, WP_013158951.1, WP_013158956.1, WP_013157842.1, WP_041652966.1, WP_013156857.1, WP_013157952.1, WP_013156647.1, WP_013158837.1, WP_041652395.1, WP_013159317.1, WP_013159134.1, WP_013156659.1, WP_013156839.1, WP_013159880.1, WP_013159135.1, WP_041653314.1, WP_013156843.1, WP_013158636.1, WP_013159132.1, WP_013159133.1, WP_013157939.1, WP_041652656.1, WP_013158854.1, WP_013156943.1, WP_013158119.1, WP_013158121.1, WP_013158118.1, WP_013158117.1, WP_013157379.1, WP_013159130.1, WP_041653317.1